# De Novo Triacylglycerol Biosynthesis TG(21:0/12:0/i-19:0) (SMP0035326, PW036228)

Organism: Homo sapiens
Category: Metabolic

## Summary
A triglyceride (TG, triacylglycerol, TAG, or triacylglyceride) is an ester derived from glycerol and three fatty acids. Triglycerides are the main constituents of body fat in humans and other animals, as well as vegetable fat. They are also present in the blood to enable the bidirectional transference of adipose fat and blood glucose from the liver, and are a major component of human skin oils. (Wikipedia) De novo biosynthesis of triglycerides is also known as the phosphatidic acid pathway, and it is mainly associated with the liver and adipose tissue. All membrane-localized enzymes are coloured dark green in the image. First, dihydroxyacetone phosphate (or glycerone phosphate) from glycolysis is used by the cytosolic enzyme glycerol-3-phosphate dehydrogenase [NAD(+)] to synthesize sn-glycerol 3-phosphate. Second, the mitochondrial outer membrane enzyme glycerol-3-phosphate acyltransferase esterifies an acyl-group to the sn-1 position of sn-glycerol 3-phosphate to form 1-acyl-sn-glycerol 3-phosphate (lysophosphatidic acid or LPA). The next three steps are localized to the endoplasmic reticulum membrane. The enzyme 1-acyl-sn-glycerol-3-phosphate acyltransferase converts LPA into phosphatidic acid (1,2-diacyl-sn-glycerol 3-phosphate) by esterifying an acyl-group to the sn-2 position of the glycerol backbone. Next, magnesium-dependent phosphatidate phosphatase catalyzes the conversion of phosphatidic acid into diacylglycerol. Last, the enzyme diacylglycerol O-acyltransferase synthesizes triacylglycerol from diacylglycerol and a fatty acyl-CoA.

## Proteins
Glycerol-3-phosphate acyltransferase 1, mitochondrial (GPAM, Q9HCL2); Glycerol-3-phosphate dehydrogenase [NAD(+)], cytoplasmic (GPD1, P21695); 1-acyl-sn-glycerol-3-phosphate acyltransferase alpha (AGPAT1, Q99943); Diacylglycerol O-acyltransferase 1 (DGAT1, O75907); Phosphatidate phosphatase LPIN1 (LPIN1, Q14693)

## Metabolites
Coenzyme A; DG(21:0/12:0/0:0); Dihydroxyacetone phosphate; Glycerol 3-phosphate; Heneicosanoyl-CoA; Hydrogen Ion; Isononadecanoyl-CoA; LPA(21:0/0:0); Lauroyl-CoA; NAD; NADH; PA(21:0/12:0); Phosphate; TG(21:0/12:0/i-19:0); Water

## Steps
1. NADH + Dihydroxyacetone phosphate + Hydrogen Ion => NAD + Glycerol 3-phosphate; catalysed by Glycerol-3-phosphate dehydrogenase [NAD(+)], cytoplasmic (GPD1)
2. Heneicosanoyl-CoA + Glycerol 3-phosphate => Coenzyme A + LPA(21:0/0:0); catalysed by Glycerol-3-phosphate acyltransferase 1, mitochondrial (GPAM)
3. LPA(21:0/0:0) + Lauroyl-CoA => Coenzyme A + PA(21:0/12:0); catalysed by 1-acyl-sn-glycerol-3-phosphate acyltransferase alpha (AGPAT1)
4. Water + PA(21:0/12:0) => DG(21:0/12:0/0:0) + Phosphate; catalysed by Phosphatidate phosphatase LPIN1 (LPIN1)
5. DG(21:0/12:0/0:0) + Isononadecanoyl-CoA => Coenzyme A + TG(21:0/12:0/i-19:0); catalysed by Diacylglycerol O-acyltransferase 1 (DGAT1)

## Linked pathways
Glycolysis via Dihydroxyacetone phosphate

## References
PMID 18238778, PMID 21873652, PMID 16214399, PMID 8944226, PMID 24549054, PMID 7772607, PMID 14702039, PMID 17974005